Inositol phosphate metabolism in Pseudomonas stutzeri (strain ATCC 17588 / DSM 5190 / CCUG 11256 / JCM 5965 / LMG 11199 / NCIMB 11358 / Stanier 221)
Subsystem of Path2Models BMID000000140218, a genome-scale metabolic model of Pseudomonas stutzeri (strain ATCC 17588 / DSM 5190 / CCUG 11256 / JCM 5965 / LMG 11199 / NCIMB 11358 / Stanier 221). It holds 7 reactions and 6 genes.
The model assigns no subsystems; reactions are grouped by the KEGG pathway of their KEGG reaction, so a group may be only a fragment of its pathway. Arrows are two-way because the pipeline did not curate directions.

1. D-glyceraldehyde-3-phosphate aldose-ketose-isomerase, EC 5.3.1.1
   glycerone phosphate ⇌ D-glyceraldehyde 3-phosphate  (intracellular)
   Genes: PSTAB_3361
   KEGG R01015

2. 1D-myo-Inositol 3-phosphate phosphohydrolase, EC 3.1.3.25
   H2O + 1D-myo-inositol 3-phosphate(2-) ⇌ myo-inositol + phosphate  (intracellular)
   Genes: PSTAB_1498 or PSTAB_3093
   KEGG R01187

3. 1D-myo-Inositol 4-phosphate phosphohydrolase, EC 3.1.3.25
   H2O + 1D-myo-inositol 4-phosphate(2-) ⇌ myo-inositol + phosphate  (intracellular)
   Genes: PSTAB_1498 or PSTAB_3093
   KEGG R01186

4. 1D-myo-Inositol 1-phosphate phosphohydrolase, EC 3.1.3.25
   H2O + 1D-myo-inositol 1-phosphate(2-) ⇌ myo-inositol + phosphate  (intracellular)
   Genes: PSTAB_1498 or PSTAB_3093
   KEGG R01185

5. myo-Inositol-hexakisphosphate 3-phosphohydrolase, EC 3.1.3.62, 3.1.3.8
   H2O + 1D-myo-inositol hexakisphosphate ⇌ 1D-myo-inositol 1,2,4,5,6-pentakisphosphate(10-) + phosphate  (intracellular)
   Genes: PSTAB_1842
   KEGG R03371

6. 3-Oxopropanoate:NAD+ oxidoreductase (decarboxylating, CoA-acetylating), EC 1.2.1.-, 1.2.1.18, 1.2.1.27
   CoA + 3-oxopropanoate + NAD(+) ⇌ NADH(2-) + CO(2) + acetyl-CoA(4-)  (intracellular)
   Genes: PSTAB_0531 or PSTAB_1821
   KEGG R00705

7. 3-Oxopropanoate:NADP+ oxidoreductase (decarboxylating, CoA-acetylating), EC 1.2.1.-, 1.2.1.18
   CO(2) + acetyl-CoA(4-) + NADPH ⇌ CoA + 3-oxopropanoate + NADP(+)  (intracellular)
   Genes: PSTAB_0531 or PSTAB_1821
   KEGG R00706

Genes: PSTAB_3361, PSTAB_0531, PSTAB_1821, PSTAB_1498, PSTAB_3093, PSTAB_1842